# Methane metabolism - Streptomyces sp. ICC1
KEGG pathway stii00680
Organism: Streptomyces sp. ICC1 (Prokaryotes > Bacteria > Actinomycetota > Streptomyces)
Derived from the reference map by orthology, which does not show that the pathway is active here.
Only part of this genome's gene assignments is listed here.
Class: Metabolism > Energy metabolism

Reactions
* Glycine => L-Serine. 5,10-Methylenetetrahydrofolate + Glycine + H2O <=> Tetrahydrofolate + L-Serine (R00945, EC 2.1.2.1). Catalysed by glycine hydroxymethyltransferase: DRB96_35685.
* Acetate <=> Acetyl-CoA. ATP + Acetate + CoA <=> AMP + Diphosphate + Acetyl-CoA (R00235, EC 6.2.1.1). Catalysed by acetyl-CoA synthetase: DRB96_08550.
* 5-Amino-6-(1-D-ribitylamino)uracil => 5-Amino-5-(4-hydroxybenzyl)-6-(D-ribitylimino)-5,6-dihydrouracil. 5-Amino-6-(1-D-ribitylamino)uracil + L-Tyrosine + S-Adenosyl-L-methionine <=> 5-Amino-5-(4-hydroxybenzyl)-6-(D-ribitylimino)-5,6-dihydrouracil + Iminoglycine + L-Methionine + 5'-Deoxyadenosine (R12161, EC 2.5.1.147). Catalysed by FO synthase: fbiC (DRB96_39325).
* 5-Amino-5-(4-hydroxybenzyl)-6-(D-ribitylimino)-5,6-dihydrouracil => 7,8-Didemethyl-8-hydroxy-5-deazariboflavin. 5-Amino-5-(4-hydroxybenzyl)-6-(D-ribitylimino)-5,6-dihydrouracil + S-Adenosyl-L-methionine <=> 7,8-Didemethyl-8-hydroxy-5-deazariboflavin + Ammonia + L-Methionine + 5'-Deoxyadenosine (R12162, EC 4.3.1.32). Catalysed by FO synthase: fbiC.
* (2S)-2-Phospholactate => (2S)-Lactyl-2-diphospho-5'-guanosine. (2S)-2-Phospholactate + GTP <=> (2S)-Lactyl-2-diphospho-5'-guanosine + Diphosphate (R09397, EC 2.7.7.68). Catalysed by 2-phospho-L-lactate/phosphoenolpyruvate guanylyltransferase: cofC (DRB96_23350).
* Glycerone phosphate <=> D-Fructose 1,6-bisphosphate. D-Fructose 1,6-bisphosphate <=> Glycerone phosphate + D-Glyceraldehyde 3-phosphate (R01068, EC 4.1.2.13). Catalysed by fructose-bisphosphate aldolase, class II: DRB96_09075.
* D-Fructose 1,6-bisphosphate => D-Fructose 6-phosphate. D-Fructose 1,6-bisphosphate + H2O <=> D-Fructose 6-phosphate + Orthophosphate (R00762, EC 3.1.3.11). Catalysed by fructose-1,6-bisphosphatase II: glpX (DRB96_04215).
* 3-Phosphonooxypyruvate => O-Phospho-L-serine. O-Phospho-L-serine + 2-Oxoglutarate <=> 3-Phosphonooxypyruvate + L-Glutamate (R04173, EC 2.6.1.52). Catalysed by phosphoserine aminotransferase: serC (DRB96_19650).
* L-Serine => 5,10-Methylenetetrahydromethanopterin. L-Serine + 5,6,7,8-Tetrahydromethanopterin <=> 5,10-Methylenetetrahydromethanopterin + Glycine + H2O (R09099, EC 2.1.2.1). Catalysed by glycine hydroxymethyltransferase: DRB96_35685.
* Phosphoenolpyruvate => Enolpyruvoyl-2-diphospho-5'-guanosine. Phosphoenolpyruvate + GTP <=> Enolpyruvoyl-2-diphospho-5'-guanosine + Diphosphate (R12646, EC 2.7.7.105). Catalysed by 2-phospho-L-lactate/phosphoenolpyruvate guanylyltransferase: cofC.
* S-(Hydroxymethyl)glutathione => S-Formylglutathione. S-(Hydroxymethyl)glutathione + NAD+ <=> S-Formylglutathione + NADH + H+ (R06983, EC 1.1.1.284). Catalysed by S-(hydroxymethyl)glutathione dehydrogenase / alcohol dehydrogenase: DRB96_30880.
